bin_16_metaspades (gzampieri/coco_paper): Reactions with no subsystem
Organism: an organism or community that the file does not name
9 reactions and 11 genes.

- L-Cysteine + H+ + NADPH → L-Alanine + Hydrogen sulfide + NADP+ in the cytosol. Cysteine lyase (nadph), encoded by bin_16_metaspades__27_1.
- 0.000215957 10-Formyltetrahydrofolate + 0.497466 L-Alanine + 0.000215957 S-Adenosyl-L-methionine + 0.286451 L-Arginine + 0.233442 L-Asparagine + 0.233442 L-Aspartate + 52.4155 ATP + 0.00504062 Calcium + 0.00504062 Chloride + 0.000557809 CoA + 9.68419e-05 Co2+ + 0.129292 CTP + 0.000686609 Cu2+ + 0.0886878 L-Cysteine + 0.0253397 DATP + 0.0261638 DCTP + 0.0261638 DGTP + 0.0253397 DTTP + 0.000215957 FAD + 0.00650293 Fe2+ + 0.00756142 Fe3+ + 0.254849 L-Glutamine + 0.254849 L-Glutamate + 0.59329 Glycine + 0.208303 GTP + 47.0666 H2O + 0.0917461 L-Histidine + 0.281354 L-Isoleucine + 0.189029 Potassium + 0.436303 L-Leucine + 0.332324 L-Lysine + 0.148832 L-Methionine + 0.00840103 Magnesium + 0.000215957 5,10-Methylenetetrahydrofolate + 0.000669178 Mn2+ + 9.68419e-05 Menaquinol 8 + 0.00177318 NAD+ + 0.000432883 NADP+ + 0.179414 L-Phenylalanine + 0.214074 L-Proline + 0.000215957 Pyridoxal 5'-phosphate + 0.000215957 Riboflavin + 0.208977 L-Serine + 0.004201 Sulfate + 0.000215957 5,6,7,8-Tetrahydrofolate + 0.000215957 Thiamine diphosphate + 0.245675 L-Threonine + 0.0550478 L-Tryptophan + 0.133541 L-Tyrosine + 0.0968419 Undecaprenyl-diphospho-N-acetylmuramoyl-(N-acetylglucosamine)-L-ala-D-glu-meso-2,6-diaminopimeloyl-D-ala-D-ala + 0.139553 UTP + 0.409798 L-Valine + 0.000330231 Zinc → 52.2462 ADP + 52.2462 H+ + 52.242 Phosphate + 0.749462 Diphosphate in the cytosol. Biomass reaction, no gene assigned.
- H+ + NADH + O2 → Hydrogen peroxide + NAD+ in the cytosol. NADH oxidase (EC 1.6.3.3), encoded by bin_16_metaspades__1_81 and bin_16_metaspades__66_2.
- D-Glucosamine 6-phosphate → D-Glucosamine 1-phosphate in the cytosol. Phosphoglucosamine mutase (EC 5.4.2.10), encoded by bin_16_metaspades__47_3.
- Acetaldehyde + H2O + Ferredoxin (oxidized form 4:2) → Acetate + 3 H+ + Ferredoxin (reduced form 4:2) in the cytosol. Acetaldehyde:ferredoxin oxidoreductase, encoded by bin_16_metaspades__21_6.
- H+ + NADH + 2 NADP+ + Ferredoxin (reduced form 4:2) → NAD+ + 2 NADPH + Ferredoxin (oxidized form 4:2) in the cytosol. Ferredoxin : nadp reductase, encoded by bin_16_metaspades__93_3.
- CoA + Pyruvate + Ferredoxin (oxidized form 4:2) ⇌ Acetyl-CoA + CO2 + H+ + Ferredoxin (reduced form 4:2) in the cytosol. Pyruvate synthase, encoded by bin_16_metaspades__1_68 and bin_16_metaspades__1_69 and bin_16_metaspades__1_70 and bin_16_metaspades__1_71.
- H2O + L Cystathionine → L-Homocysteine + Ammonium + Pyruvate in the cytosol. Cystathionine b lyase, encoded by bin_16_metaspades__8_37.
- L-Homocysteine + L-Serine → H2O + L Cystathionine in the cytosol. Cystathionine b synthase, no gene assigned.